Synthesis and degradation of ketone bodies in Lactobacillus casei (strain BD-II)
Subsystem of Path2Models BMID000000142475, a genome-scale metabolic model of Lactobacillus casei (strain BD-II). It holds 3 reactions and 3 genes.
The model assigns no subsystems; reactions are grouped by the KEGG pathway of their KEGG reaction, so a group may be only a fragment of its pathway. Arrows are two-way because the pipeline did not curate directions.

1. acetyl-CoA:acetoacetyl-CoA C-acetyltransferase (thioester-hydrolysing, carboxymethyl-forming), EC 2.3.3.10, 4.1.3.5
   H(+) + CoA + (3S)-3-hydroxy-3-methylglutaryl-CoA(5-) ⇌ acetoacetyl-CoA(4-) + H2O + acetyl-CoA(4-)  (intracellular)
   Genes: LCBD_1981
   KEGG R01978

2. Acetyl-CoA:acetyl-CoA C-acetyltransferase, EC 2.3.1.16, 2.3.1.9
   CoA + acetoacetyl-CoA(4-) ⇌ 2 acetyl-CoA(4-)  (intracellular)
   Genes: LCBD_1983
   KEGG R00238

3. Acetoacetate carboxy-lyase (acetone-forming), EC 4.1.1.4
   H(+) + acetoacetate ⇌ CO(2) + acetone  (intracellular)
   Genes: LCBD_0791
   KEGG R01366

Genes: LCBD_1983, LCBD_1981, LCBD_0791